Tyrosine metabolism in Bifidobacterium longum subsp. longum KACC 91563
Subsystem of Path2Models BMID000000141018, a genome-scale metabolic model of Bifidobacterium longum subsp. longum KACC 91563. It holds 4 reactions and 3 genes.
The model assigns no subsystems; reactions are grouped by the KEGG pathway of their KEGG reaction, so a group may be only a fragment of its pathway. Arrows are two-way because the pipeline did not curate directions.

- 3,4-dihydroxyphenylethyleneglycol + NAD(+) <=> H(+) + NADH(2-) + 3,4-dihydroxymandelaldehyde in the intracellular. 3,4-dihydroxyphenylethyleneglycol:NAD+ oxidoreductase (EC 1.1.1.1), encoded by BLNIAS_00281.
- 2-oxoglutarate + L-tyrosine zwitterion <=> 3-(4-hydroxyphenyl)pyruvate + L-glutamate in the intracellular. L-tyrosine:2-oxoglutarate aminotransferase (EC 2.6.1.1, 2.6.1.5, 2.6.1.57, 2.6.1.9), encoded by BLNIAS_01525 or BLNIAS_00952.
- H(+) + H2O + dioxygen + L-tyrosine zwitterion <=> H(+) + NH4(+) + 3-(4-hydroxyphenyl)pyruvate + hydrogen peroxide in the intracellular. L-Tyrosine:oxygen oxidoreductase (deaminating) (EC 1.4.3.2), encoded by BLNIAS_00952 or BLNIAS_01525.
- pyruvate + L-tyrosine zwitterion <=> 3-(4-hydroxyphenyl)pyruvate + L-alanine zwitterion in the intracellular. L-tyrosine:pyruvate aminotransferase (EC 2.6.1.58), encoded by BLNIAS_00952 or BLNIAS_01525.